Metabolic pathways - Metarhizium robertsii (part 8 of 10)
KEGG pathway maj01100
Organism: Metarhizium robertsii (Eukaryotes > Fungi > Ascomycetes > Sordariomycetes)
Derived from the reference map by orthology, which does not show that the pathway is active here.

[Further reactions]
- Riboflavin <=> FMN. FMN + H2O <=> Riboflavin + Orthophosphate (R00548, EC 3.1.3.2). Catalysed by acid phosphatase: MAA_00125, MAA_03567; low molecular weight phosphotyrosine protein phosphatase: MAA_03182.
- Thiamin diphosphate <=> Thiamin triphosphate. Thiamin diphosphate + ADP <=> Thiamin triphosphate + AMP (R11319, EC 2.7.4.3). Catalysed by adenylate kinase: MAA_02677.
- 1-Phosphatidyl-D-myo-inositol <=> Inositol 1-phosphate. 1-Phosphatidyl-D-myo-inositol + H2O <=> Inositol 1-phosphate + 1,2-Diacyl-sn-glycerol (R03332, EC 3.1.4.11, 3.1.4.3, 4.6.1.13). Catalysed by phospholipase C: MAA_00996, MAA_01668, MAA_05109, MAA_08649; 1-phosphatidylinositol phosphodiesterase: MAA_04887, MAA_10423; phosphatidylinositol phospholipase C, delta: MAA_01185, MAA_06168, MAA_07090.
- Inositol 1-phosphate <=> myo-Inositol. Inositol 1-phosphate + H2O <=> myo-Inositol + Orthophosphate (R01185, EC 3.1.3.25). Catalysed by myo-inositol-1(or 4)-monophosphatase: MAA_01117, MAA_07940.
- myo-Inositol <=> 2,4,6/3,5-Pentahydroxycyclohexanone. myo-Inositol + NAD+ <=> 2,4,6/3,5-Pentahydroxycyclohexanone + NADH + H+ (R01183, EC 1.1.1.18). Catalysed by myo-inositol 2-dehydrogenase / D-chiro-inositol 1-dehydrogenase: MAA_02404.
- myo-Inositol + CDP-diacylglycerol <=> 1-Phosphatidyl-D-myo-inositol. CDP-diacylglycerol + myo-Inositol <=> CMP + 1-Phosphatidyl-D-myo-inositol (R01802, EC 2.7.8.11). Catalysed by CDP-diacylglycerol--inositol 3-phosphatidyltransferase: MAA_08850.
- 1-Phosphatidyl-D-myo-inositol <=> 1-Phosphatidyl-1D-myo-inositol 3-phosphate. ATP + 1-Phosphatidyl-D-myo-inositol <=> ADP + 1-Phosphatidyl-1D-myo-inositol 3-phosphate (R03362, EC 2.7.1.137). Catalysed by phosphatidylinositol 3-kinase: MAA_07417.
- 1-Phosphatidyl-D-myo-inositol <=> 1-Phosphatidyl-1D-myo-inositol 4-phosphate. 1-Phosphatidyl-1D-myo-inositol 4-phosphate + H2O <=> 1-Phosphatidyl-D-myo-inositol + Orthophosphate (R11680, EC 3.1.3.-). Catalysed by phosphatidylinositol 4-phosphatase: MAA_00761.
- 1-Phosphatidyl-1D-myo-inositol 4-phosphate <=> 1-Phosphatidyl-D-myo-inositol 4,5-bisphosphate. 1-Phosphatidyl-D-myo-inositol 4,5-bisphosphate + H2O <=> 1-Phosphatidyl-1D-myo-inositol 4-phosphate + Orthophosphate (R04404, EC 3.1.3.36). Catalysed by inositol polyphosphate 5-phosphatase INPP5B/F: MAA_10636; synaptojanin: MAA_07272.
- (GlcN)1 (Ino(acyl)-P)1 (Man)3 (EtN)1 (P)1 <=> (GlcN)1 (Ino(acyl)-P)1 (Man)4 (EtN)1 (P)1. Dolichyl phosphate D-mannose + G00149 <=> Dolichyl phosphate + G00140 (R07129, EC 2.4.1.-). Catalysed by GPI mannosyltransferase 4: MAA_05789.
- (GlcN)1 (Ino(acyl)-P)1 (Man)4 (EtN)1 (P)1 <=> (GlcN)1 (Ino(acyl)-P)1 (Man)4 (EtN)2 (P)2. Phosphatidylethanolamine + G00140 <=> 1,2-Diacyl-sn-glycerol + G00141 (R05923, EC 2.7.-.-). Catalysed by GPI ethanolamine phosphate transferase 2/3 subunit F: MAA_03075; GPI ethanolamine phosphate transferase 3 subunit O: MAA_03404.
- (GlcN)1 (Ino(acyl)-P)1 (Man)4 (EtN)2 (P)2 <=> (GlcN)1 (Ino(acyl)-P)1 (Man)4 (EtN)3 (P)3. Phosphatidylethanolamine + G00141 <=> 1,2-Diacyl-sn-glycerol + G00151 (R05924, EC 2.7.-.-). Catalysed by GPI ethanolamine phosphate transferase 2/3 subunit F: MAA_03075; ethanolamine phosphate transferase 2 subunit G: MAA_00513.
- Menaquinone <=> Menaquinol. Menaquinone + H+ + NADH <=> Menaquinol + NAD+ (R02964, EC 1.6.5.2). Catalysed by NAD(P)H dehydrogenase (quinone): MAA_00566.
- 4-Hydroxybenzoate <=> Benzoate. Benzoate + [Reduced NADPH---hemoprotein reductase] + Oxygen <=> 4-Hydroxybenzoate + [Oxidized NADPH---hemoprotein reductase] + H2O (R01295, EC 1.14.14.92). Catalysed by benzoate 4-monooxygenase: MAA_04436, MAA_05461.
- 2-Polyprenyl-6-methoxyphenol <=> 2-Polyprenyl-6-methoxy-1,4-benzoquinone. 2-Polyprenyl-6-methoxyphenol + Oxygen <=> 2-Polyprenyl-6-methoxy-1,4-benzoquinone + H2O (R08773, EC 1.14.13.-). Catalysed by 4-hydroxy-3-polyprenylbenzoate 5-hydroxylase / 2-methoxy-6-polyprenylphenol 4-hydroxylase: MAA_04321.
- 2-Polyprenyl-6-methoxy-1,4-benzoquinone <=> 2-Polyprenyl-3-methyl-6-methoxy-1,4-benzoquinone. 2-Polyprenyl-6-methoxy-1,4-benzoquinone + S-Adenosyl-L-methionine <=> 2-Polyprenyl-3-methyl-6-methoxy-1,4-benzoquinone + S-Adenosyl-L-homocysteine (R08774). Catalysed by 2-methoxy-6-polyprenyl-1,4-benzoquinol methylase: MAA_01989.
- 2-Polyprenyl-3-methyl-6-methoxy-1,4-benzoquinone <=> 2-Polyprenyl-3-methyl-5-hydroxy-6-methoxy-1,4-benzoquinone. 2-Polyprenyl-3-methyl-6-methoxy-1,4-benzoquinone + Reduced acceptor + Oxygen <=> 2-Polyprenyl-3-methyl-5-hydroxy-6-methoxy-1,4-benzoquinone + Acceptor + H2O (R08775, EC 1.14.13.-). Catalysed by 3-demethoxyubiquinol 3-hydroxylase: MAA_05582.
- L-Homocysteine <=> L-Methionine. S-Methyl-L-methionine + L-Homocysteine <=> 2 L-Methionine (R11063, EC 2.1.1.10). Catalysed by homocysteine S-methyltransferase: MAA_01064.
- Sucrose <=> D-Glucose + D-Fructose. Sucrose + H2O <=> D-Fructose + D-Glucose (R00801, EC 3.2.1.10, 3.2.1.20, 3.2.1.26). Catalysed by oligo-1,6-glucosidase: MAA_07958, MAA_08766; alpha-glucosidase: MAA_04608, MAA_07240, MAA_07845; beta-fructofuranosidase: MAA_02741.
- alpha,alpha-Trehalose <=> D-Glucose. alpha,alpha-Trehalose + H2O <=> 2 D-Glucose (R00010, EC 3.2.1.28). Catalysed by alpha,alpha-trehalase: MAA_03359, MAA_04403; alpha,alpha-trehalase: MAA_09549.
- UDP-glucose <=> alpha,alpha'-Trehalose 6-phosphate. UDP-glucose + alpha-D-Glucose 6-phosphate <=> UDP + alpha,alpha'-Trehalose 6-phosphate (R02737, EC 2.4.1.15). Catalysed by trehalose 6-phosphate synthase: MAA_04676; trehalose 6-phosphate synthase/phosphatase: MAA_07955, MAA_09905.
- alpha,alpha'-Trehalose 6-phosphate <=> alpha,alpha-Trehalose. alpha,alpha'-Trehalose 6-phosphate + H2O <=> alpha,alpha-Trehalose + Orthophosphate (R02778, EC 3.1.3.12). Catalysed by trehalose 6-phosphate synthase/phosphatase: MAA_07955, MAA_09905.
- Cellobiose <=> D-Glucose. Cellobiose + H2O <=> 2 D-Glucose (R00306, EC 3.2.1.21). Catalysed by beta-glucosidase: MAA_02335; beta-glucosidase: MAA_05602, MAA_06098, MAA_06146, MAA_06787, MAA_07839.
- Cellulose <=> Cellodextrin. Cellulose + H2O <=> Cellulose + Cellodextrin (R11307, EC 3.2.1.4). Catalysed by endoglucanase: MAA_03596, MAA_04184, MAA_09028.
- Cellodextrin <=> Cellobiose. Cellodextrin + (n-2) H2O <=> (n-2) D-Glucose + Cellobiose (R02887, EC 3.2.1.21). Catalysed by beta-glucosidase: MAA_02335; beta-glucosidase: MAA_05602, MAA_06098, MAA_06146, MAA_06787, MAA_07839.
- Cellodextrin <=> Cellobiose (R11308, EC 3.2.1.4). Catalysed by endoglucanase: MAA_03596, MAA_04184, MAA_09028.
- UDP-glucose <=> 1,3-beta-D-Glucan. UDP-glucose + 1,3-beta-D-Glucan <=> UDP + 1,3-beta-D-Glucan (R03118, EC 2.4.1.34). Catalysed by 1,3-beta-glucan synthase: MAA_04456.
- 1,3-beta-D-Glucan <=> D-Glucose. 1,3-beta-D-Glucan + H2O <=> D-Glucose + 1,3-beta-D-Glucan (R00308, EC 3.2.1.39, 3.2.1.58). Catalysed by glucan endo-1,3-beta-D-glucosidase: MAA_01169, MAA_05510; glucan 1,3-beta-glucosidase: MAA_02196, MAA_09671.
- beta-D-Glucoside <=> D-Glucose. beta-D-Glucoside + H2O <=> D-Glucose + ROH (R03527, EC 3.2.1.21). Catalysed by beta-glucosidase: MAA_02335; beta-glucosidase: MAA_05602, MAA_06098, MAA_06146, MAA_06787, MAA_07839.
- D-Glucuronolactone <=> D-Glucarate. D-Glucuronolactone + NAD+ + 2 H2O <=> D-Glucarate + NADH + H+ (R02957, EC 1.2.1.3). Catalysed by aldehyde dehydrogenase (NAD+): MAA_01758, MAA_02517, MAA_02770, MAA_06066, MAA_06884, MAA_07506, MAA_10408.
- L-Xylulose <=> L-Arabitol. L-Arabitol + NAD+ <=> L-Xylulose + NADH + H+ (R01903, EC 1.1.1.12). Catalysed by L-arabinitol 4-dehydrogenase: MAA_00731.
- O-Succinyl-L-homoserine <=> 2-Oxobutanoate. O-Succinyl-L-homoserine + H2O <=> 2-Oxobutanoate + Succinate + Ammonia (R00999, EC 2.5.1.48). Catalysed by cystathionine gamma-synthase: MAA_01033, MAA_04478, MAA_04959, MAA_05624.
- O-Succinyl-L-homoserine <=> L-Homocysteine. O-Succinyl-L-homoserine + Hydrogen sulfide <=> L-Homocysteine + Succinate (R01288, EC 2.5.1.48). Catalysed by cystathionine gamma-synthase: MAA_01033, MAA_04478, MAA_04959, MAA_05624.
- Indole-3-acetaldehyde <=> Indole-3-acetate. Indole-3-acetaldehyde + NAD+ + H2O <=> Indole-3-acetate + NADH + H+ (R02678, EC 1.2.1.3). Catalysed by aldehyde dehydrogenase (NAD+): MAA_01758, MAA_02517, MAA_02770, MAA_06066, MAA_06884, MAA_07506, MAA_10408.
- L-Tryptophan <=> Indolepyruvate. L-Tryptophan + H2O + Oxygen <=> Indolepyruvate + Ammonia + Hydrogen peroxide (R00677, EC 1.4.3.2). Catalysed by L-amino-acid oxidase: MAA_06632.
- (Indol-3-yl)acetamide <=> Indole-3-acetate. (Indol-3-yl)acetamide + H2O <=> Indole-3-acetate + Ammonia (R03096, EC 3.5.1.4). Catalysed by amidase: MAA_01885, MAA_02887, MAA_04390, MAA_04627, MAA_07201, MAA_07489, MAA_08635, MAA_09596, MAA_09710, MAA_10303, MAA_10718, MAA_11532.
- 3-Indoleacetonitrile <=> Indole-3-acetate. 3-Indoleacetonitrile + 2 H2O <=> Indole-3-acetate + Ammonia (R03093, EC 3.5.5.1). Catalysed by nitrilase: MAA_08292, MAA_08327.
- L-Formylkynurenine <=> Formylanthranilate. L-Formylkynurenine + H2O <=> Formylanthranilate + L-Alanine (R03936, EC 3.7.1.3). Catalysed by kynureninase: MAA_05240.
- Anthranilate <=> L-Kynurenine. L-Kynurenine + H2O <=> Anthranilate + L-Alanine (R00987, EC 3.7.1.3). Catalysed by kynureninase: MAA_05240.
- L-Kynurenine <=> 4-(2-Aminophenyl)-2,4-dioxobutanoate. L-Kynurenine + 2-Oxoglutarate <=> 4-(2-Aminophenyl)-2,4-dioxobutanoate + L-Glutamate (R01956, EC 2.6.1.7). Catalysed by kynurenine aminotransferase: MAA_01732.
- 3-Hydroxyanthranilate <=> Cinnavalininate. 2 3-Hydroxyanthranilate + 4 Oxygen <=> Cinnavalininate + 2 Superoxide + 2 Hydrogen peroxide + 2 H+ (R02670, EC 1.11.1.21, 1.11.1.6). Catalysed by catalase: MAA_01261, MAA_05543, MAA_05785, MAA_05879, MAA_06740, MAA_10436; catalase-peroxidase: MAA_09564.
- Nicotinate D-ribonucleotide <=> Nicotinate. Nicotinate D-ribonucleotide + Diphosphate + ADP + Orthophosphate <=> Nicotinate + 5-Phospho-alpha-D-ribose 1-diphosphate + ATP + H2O + H+ (R01724, EC 6.3.4.21). Catalysed by nicotinate phosphoribosyltransferase: MAA_05164.
- Nicotinate <=> Nicotinamide. Nicotinamide + H2O <=> Nicotinate + Ammonia (R01268, EC 3.5.1.19). Catalysed by nicotinamidase: MAA_05257.
- Nicotinate D-ribonucleotide <=> Deamino-NAD+. Deamino-NAD+ + H2O <=> AMP + Nicotinate D-ribonucleotide (R03004, EC 3.6.1.22). Catalysed by NAD+ diphosphatase: MAA_03428.
- Nicotinate D-ribonucleotide <=> Nicotinate D-ribonucleoside. Nicotinate D-ribonucleotide + H2O <=> Nicotinate D-ribonucleoside + Orthophosphate (R03346, EC 3.1.3.5, 3.1.3.-). Catalysed by 5'-nucleotidase: MAA_02811; 5'/3'-nucleotidase: MAA_10460; IMP and pyridine-specific 5'-nucleotidase: MAA_03704; pyrimidine and pyridine-specific 5'-nucleotidase: MAA_05030.
- Nicotinate D-ribonucleoside <=> Nicotinate. Nicotinate D-ribonucleoside + H2O <=> Nicotinate + D-Ribose (R10046, EC 3.2.2.3). Catalysed by uridine nucleosidase: MAA_04027.
- Nicotinate D-ribonucleotide <=> Nicotinate D-ribonucleoside. Nicotinate D-ribonucleotide + ADP <=> Nicotinate D-ribonucleoside + ATP (R03347, EC 2.7.1.173). Catalysed by nicotinamide/nicotinate riboside kinase: MAA_05394.
- NAD+ <=> NADP+. ATP + NAD+ <=> ADP + NADP+ (R00104, EC 2.7.1.23). Catalysed by NAD+ kinase: MAA_03974, MAA_07294.
- NAD+ <=> Nicotinamide. NAD+ + Histone N6-acetyl-L-lysine + H2O <=> Nicotinamide + Histone-L-lysine + O-Acetyl-ADP-ribose + H+ (R10633, EC 2.3.1.286). Catalysed by NAD-dependent protein deacetylase SIR2: MAA_01056, MAA_02098, MAA_04246; NAD-dependent protein deacetylase/lipoamidase sirtuin 4: MAA_03456; NAD-dependent protein deacetylase sirtuin 5: MAA_02065.
- NAD+ <=> Nicotinamide. NAD+ + Protein N6-acetyl-L-lysine + H2O <=> Nicotinamide + Protein lysine + O-Acetyl-ADP-ribose + H+ (R10634, EC 2.3.1.286). Catalysed by NAD-dependent protein deacetylase SIR2: MAA_01056, MAA_02098, MAA_04246; NAD-dependent protein deacetylase/lipoamidase sirtuin 4: MAA_03456; NAD-dependent protein deacetylase sirtuin 5: MAA_02065.
- NAD+ <=> NADP+. NADPH + NAD+ + H+ <=> NADP+ + NADH + H+ (R13176, EC 7.1.1.1). Catalysed by proton-translocating NAD(P)+ transhydrogenase: MAA_01323.
- dGDP <=> dGTP. dGTP + Pyruvate <=> dGDP + Phosphoenolpyruvate (R01858, EC 2.7.1.40). Catalysed by pyruvate kinase: MAA_06851.
- dGDP <=> dGMP. ATP + dGMP <=> ADP + dGDP (R02090, EC 2.7.4.8). Catalysed by guanylate kinase: MAA_02557.
- dCDP <=> dCMP. ATP + dCMP <=> ADP + dCDP (R01665, EC 2.7.4.14). Catalysed by UMP-CMP kinase: MAA_05676.
- Links Enzyme N6-(lipoyl)lysine + 4-Methyl-2-oxopentanoate and [Dihydrolipoyllysine-residue (2-methylpropanoyl)transferase] S-(3-methylbutanoyl)dihydrolipoyllysine. 4-Methyl-2-oxopentanoate + Enzyme N6-(lipoyl)lysine <=> [Dihydrolipoyllysine-residue (2-methylpropanoyl)transferase] S-(3-methylbutanoyl)dihydrolipoyllysine + CO2 (R01702, EC 1.2.4.4). Catalysed by 2-oxoisovalerate dehydrogenase E1 component subunit alpha: MAA_01990; 2-oxoisovalerate dehydrogenase E1 component subunit beta: MAA_02197.
- Formate <=> CO2. Formate + NAD+ <=> H+ + CO2 + NADH (R00519, EC 1.17.1.9). Catalysed by formate dehydrogenase: MAA_08397.
- Formate <=> Oxalate. Oxalate <=> Formate + CO2 (R00522, EC 4.1.1.2). Catalysed by oxalate decarboxylase: MAA_02407.
- Nitric oxide <=> Nitrous oxide. 2 Nitric oxide + NADH + H+ <=> Nitrous oxide + NAD+ + H2O (R02492, EC 1.7.1.14). Catalysed by fungal nitric oxide reductase: MAA_08207, MAA_08689.
- Nitric oxide <=> Nitrous oxide. 2 Nitric oxide + NADPH + H+ <=> Nitrous oxide + NADP+ + H2O (R09446, EC 1.7.1.14). Catalysed by fungal nitric oxide reductase: MAA_08207, MAA_08689.
- Nitric oxide <=> Nitrous oxide. Nitric oxide + Azide <=> Nitrous oxide + Nitrogen (R09808, EC 1.7.1.14). Catalysed by fungal nitric oxide reductase: MAA_08207, MAA_08689.
- Nitric oxide <=> Nitrous oxide. Nitric oxide + Ammonia <=> Nitrous oxide + H2O (R09809, EC 1.7.1.14). Catalysed by fungal nitric oxide reductase: MAA_08207, MAA_08689.
- 4-Guanidinobutanamide <=> 4-Guanidinobutanoate. 4-Guanidinobutanamide + H2O <=> 4-Guanidinobutanoate + Ammonia (R03180, EC 3.5.1.4). Catalysed by amidase: MAA_01885, MAA_02887, MAA_04390, MAA_04627, MAA_07201, MAA_07489, MAA_08635, MAA_09596, MAA_09710, MAA_10303, MAA_10718, MAA_11532.
- 4-Guanidinobutanoate <=> 4-Aminobutanoate. L-Arginine + 4-Aminobutanoate <=> L-Ornithine + 4-Guanidinobutanoate (R01989, EC 2.1.4.1). Catalysed by glycine amidinotransferase: MAA_09776.
- D-Arginine <=> 5-Guanidino-2-oxopentanoate. D-Arginine + H2O + Oxygen <=> 5-Guanidino-2-oxopentanoate + Ammonia + Hydrogen peroxide (R02923, EC 1.4.3.3). Catalysed by D-amino-acid oxidase: MAA_02320, MAA_07041, MAA_10016.
- Indole <=> L-Tryptophan. L-Tryptophan + H2O <=> Indole + Pyruvate + Ammonia (R00673, EC 4.1.99.1). Catalysed by tryptophanase: MAA_10321.
- Pyridoxal phosphate <=> Pyridoxamine phosphate. Pyridoxamine phosphate + H2O + Oxygen <=> Pyridoxal phosphate + Ammonia + Hydrogen peroxide (R00277, EC 1.4.3.5). Catalysed by pyridoxamine 5'-phosphate oxidase: MAA_01151.
- Pyridoxamine phosphate <=> Pyridoxamine. ATP + Pyridoxamine <=> ADP + Pyridoxamine phosphate (R02493, EC 2.7.1.35). Catalysed by pyridoxine kinase: MAA_04004.
- D-Gluconic acid <=> D-Glucono-1,5-lactone. D-Glucono-1,5-lactone + H2O <=> D-Gluconic acid (R01519, EC 3.1.1.17). Catalysed by gluconolactonase: MAA_04963, MAA_07730.
- D-Gluconic acid <=> 6-Phospho-D-gluconate. ATP + D-Gluconic acid <=> ADP + 6-Phospho-D-gluconate (R01737, EC 2.7.1.12). Catalysed by gluconokinase: MAA_04068, MAA_09248.
- 2-Dehydro-3-deoxy-D-gluconate <=> (4S)-4,6-Dihydroxy-2,5-dioxohexanoate. 2-Dehydro-3-deoxy-D-gluconate + NAD+ <=> (4S)-4,6-Dihydroxy-2,5-dioxohexanoate + NADH + H+ (R01542, EC 1.1.1.127). Catalysed by 2-dehydro-3-deoxy-D-gluconate 5-dehydrogenase: MAA_08729, MAA_09403.
- O-Phospho-L-serine <=> L-Cysteine. O-Phospho-L-serine + Hydrogen sulfide <=> L-Cysteine + Orthophosphate (R07274, EC 2.5.1.47). Catalysed by cysteine synthase: MAA_00671.
- Thiamine <=> 5-(2-Hydroxyethyl)-4-methylthiazole + 4-Amino-5-hydroxymethyl-2-methylpyrimidine. Thiamine + H2O <=> 4-Amino-5-hydroxymethyl-2-methylpyrimidine + 5-(2-Hydroxyethyl)-4-methylthiazole + H+ (R02133, EC 3.5.99.2). Catalysed by hydroxymethylpyrimidine/phosphomethylpyrimidine kinase / thiaminase: MAA_02490.
- 4-Amino-5-aminomethyl-2-methylpyrimidine <=> 4-Amino-5-hydroxymethyl-2-methylpyrimidine. 4-Amino-5-aminomethyl-2-methylpyrimidine + H2O <=> 4-Amino-5-hydroxymethyl-2-methylpyrimidine + Ammonia (R09993, EC 3.5.99.2). Catalysed by hydroxymethylpyrimidine/phosphomethylpyrimidine kinase / thiaminase: MAA_02490.
- Tryptamine <=> Indole-3-acetaldehyde. Tryptamine + H2O + Oxygen <=> Indole-3-acetaldehyde + Ammonia + Hydrogen peroxide (R02173, EC 1.4.3.4). Catalysed by monoamine oxidase: MAA_03753, MAA_08578, MAA_10281.
- Androstenedione <=> 5alpha-Androstane-3,17-dione. 5alpha-Androstane-3,17-dione + NADP+ <=> Androstenedione + NADPH + H+ (R10242, EC 1.3.1.22). Catalysed by 3-oxo-5-alpha-steroid 4-dehydrogenase 1: MAA_09371; 3-oxo-5-alpha-steroid 4-dehydrogenase 3 / polyprenol reductase: MAA_05987.
- Estrone <=> Estradiol-17beta. Estradiol-17beta + NAD+ <=> Estrone + NADH + H+ (R02352, EC 1.1.1.62). Catalysed by 17beta-estradiol 17-dehydrogenase / very-long-chain 3-oxoacyl-CoA reductase: MAA_04836, MAA_07372.
- Estriol <=> 16alpha-Hydroxyestrone. Estriol + NAD+ <=> 16alpha-Hydroxyestrone + NADH + H+ (R04681, EC 1.1.1.62). Catalysed by 17beta-estradiol 17-dehydrogenase / very-long-chain 3-oxoacyl-CoA reductase: MAA_04836, MAA_07372.
- Estriol <=> 16alpha-Hydroxyestrone. Estriol + NADP+ <=> 16alpha-Hydroxyestrone + NADPH + H+ (R04682, EC 1.1.1.62). Catalysed by 17beta-estradiol 17-dehydrogenase / very-long-chain 3-oxoacyl-CoA reductase: MAA_04836, MAA_07372.
- Estrone <=> Estradiol-17beta. Estradiol-17beta + NADP+ <=> Estrone + NADPH + H+ (R02353, EC 1.1.1.62). Catalysed by 17beta-estradiol 17-dehydrogenase / very-long-chain 3-oxoacyl-CoA reductase: MAA_04836, MAA_07372.
- dTMP <=> dTDP. dTDP + H2O <=> dTMP + Orthophosphate (R02092, EC 3.6.1.5). Catalysed by Golgi apyrase: MAA_02713.
- dTDP <=> dTTP. dTTP + H2O <=> dTDP + Orthophosphate (R02095, EC 3.6.1.5). Catalysed by Golgi apyrase: MAA_02713.
- dTTP <=> dTMP. dTTP + H2O <=> dTMP + Diphosphate (R11323, EC 3.6.1.-). Catalysed by nucleoside triphosphate pyrophosphatase: MAA_05142.
- Thymidine <=> dTMP. dTMP + H2O <=> Thymidine + Orthophosphate (R01569, EC 3.1.3.5, 3.1.3.89). Catalysed by 5'-nucleotidase: MAA_02811; 5'/3'-nucleotidase: MAA_10460; 5'-deoxynucleotidase: MAA_04832.
- 8-Amino-7-oxononanoate <=> 7,8-Diaminononanoate. Spermidine + 8-Amino-7-oxononanoate <=> N-(3-Aminopropyl)-4-aminobutanal + 7,8-Diaminononanoate (R13517, EC 2.6.1.127). Catalysed by bifunctional dethiobiotin synthetase / spermidine---8-amino-7-oxononanoate transaminase: MAA_05458.
- 7,8-Diaminononanoate <=> 8-Amino-7-(carboxyamino)nonanoate. 7,8-Diaminononanoate + CO2 <=> 8-Amino-7-(carboxyamino)nonanoate (R12933, EC 6.3.3.3). Catalysed by bifunctional dethiobiotin synthetase / spermidine---8-amino-7-oxononanoate transaminase: MAA_05458.
- Biotin <=> Biotinyl-5'-AMP. ATP + Biotin <=> Diphosphate + Biotinyl-5'-AMP (R01074, EC 6.3.4.10, 6.3.4.11, 6.3.4.15, 6.3.4.9). Catalysed by biotin---protein ligase: MAA_02354.
- Biotinyl-5'-AMP <=> Holo-[carboxylase]. Biotinyl-5'-AMP + Apo-[carboxylase] <=> AMP + Holo-[carboxylase] (R05145, EC 6.3.4.10, 6.3.4.11, 6.3.4.15, 6.3.4.9). Catalysed by biotin---protein ligase: MAA_02354.
- (S)-Ureidoglycine <=> (S)-Ureidoglycolate. (S)-Ureidoglycine + H2O <=> (S)-Ureidoglycolate + Ammonia (R05554, EC 3.5.3.26). Catalysed by (S)-ureidoglycine aminohydrolase: MAA_02873.
- (S)-Ureidoglycolate <=> Urea. (S)-Ureidoglycolate <=> Glyoxylate + Urea (R00776, EC 4.3.2.3). Catalysed by ureidoglycolate lyase: MAA_02862.
- Urea <=> Urea-1-carboxylate. ATP + Urea + HCO3- <=> ADP + Orthophosphate + Urea-1-carboxylate (R00774, EC 6.3.4.6). Catalysed by urea/guanidine carboxylase: MAA_09279.
- Urea <=> HCO3-. Urea + 2 H2O <=> HCO3- + 2 Ammonia (R13420, EC 3.5.1.5). Catalysed by urease: MAA_07458.
- HCO3- <=> CO2. HCO3- + H+ <=> CO2 + H2O (R10092, EC 4.2.1.1). Catalysed by carbonic anhydrase: MAA_05555, MAA_10389.
- ADP-glucose <=> D-Glucose 1-phosphate. ADP-glucose + H2O <=> AMP + D-Glucose 1-phosphate (R00951, EC 3.6.1.21). Catalysed by ADP-sugar diphosphatase: MAA_10300.
- Starch <=> alpha-D-Glucose. Starch + H2O <=> D-Glucose + Starch (R01790, EC 3.2.1.3). Catalysed by glucoamylase: MAA_01177.
- Starch <=> Dextrin. Starch <=> Dextrin + Maltose (R02112, EC 3.2.1.1). Catalysed by alpha-amylase: MAA_08759.
- Maltodextrin <=> Maltose. Maltodextrin + H2O <=> Maltose (R11262, EC 3.2.1.1). Catalysed by alpha-amylase: MAA_08759.
- Maltose <=> D-Glucose. Maltose + H2O <=> 2 D-Glucose (R00028, EC 3.2.1.20). Catalysed by alpha-glucosidase: MAA_04608, MAA_07240, MAA_07845.
- 4a-Hydroxytetrahydrobiopterin <=> Dihydrobiopterin. 4a-Hydroxytetrahydrobiopterin <=> Dihydrobiopterin + H2O (R04734, EC 4.2.1.96). Catalysed by 4a-hydroxytetrahydrobiopterin dehydratase: MAA_05071.
- Tetrahydrobiopterin <=> 7,8-Dihydrobiopterin. Tetrahydrobiopterin + NADP+ <=> 7,8-Dihydrobiopterin + NADPH + H+ (R11765, EC 1.5.1.3). Catalysed by dihydrofolate reductase: MAA_03194, MAA_10803.
- Naringenin <=> Naringenin 7-O-beta-D-glucoside. Naringenin 7-O-beta-D-glucoside + H2O <=> Naringenin + beta-D-Glucose (R13081, EC 3.2.1.21). Catalysed by beta-glucosidase: MAA_05602, MAA_06098, MAA_06146, MAA_06787, MAA_07839.
- Tyramine <=> 4-Hydroxyphenylacetaldehyde. Tyramine + H2O + Oxygen <=> 4-Hydroxyphenylacetaldehyde + Ammonia + Hydrogen peroxide (R02382, EC 1.4.3.21, 1.4.3.4). Catalysed by monoamine oxidase: MAA_03753, MAA_08578, MAA_10281; primary-amine oxidase: MAA_05085, MAA_06882, MAA_06939, MAA_08459, MAA_09819, MAA_11450.
- Very-long-chain acyl-CoA <=> Very-long-chain trans-2,3-dehydroacyl-CoA. Very-long-chain acyl-CoA + NADP+ <=> Very-long-chain trans-2,3-dehydroacyl-CoA + NADPH + H+ (R10828, EC 1.3.1.93). Catalysed by very-long-chain enoyl-CoA reductase: MAA_01851.
- 1,3-Diaminopropane <=> 3-Aminopropanal. 1,3-Diaminopropane + Oxygen + H2O <=> 3-Aminopropanal + Ammonia + Hydrogen peroxide (R03139, EC 1.4.3.21). Catalysed by primary-amine oxidase: MAA_05085, MAA_06882, MAA_06939, MAA_08459, MAA_09819, MAA_11450.
- (S)-4-Hydroxymandelonitrile <=> Dhurrin. Dhurrin + H2O <=> (S)-4-Hydroxymandelonitrile + beta-D-Glucose (R10035, EC 3.2.1.21). Catalysed by beta-glucosidase: MAA_02335; beta-glucosidase: MAA_05602, MAA_06098, MAA_06146, MAA_06787, MAA_07839.
- Sphinganine <=> Sphinganine 1-phosphate. ATP + Sphinganine <=> ADP + Sphinganine 1-phosphate (R02976, EC 2.7.1.91). Catalysed by sphingosine kinase: MAA_00275.
- Sphinganine 1-phosphate <=> Ethanolamine phosphate. Sphinganine 1-phosphate <=> Ethanolamine phosphate + Hexadecanal (R02464, EC 4.1.2.27). Catalysed by sphinganine-1-phosphate aldolase: MAA_05399.
- Sphinganine <=> Dihydroceramide. Dihydroceramide + H2O <=> Fatty acid + Sphinganine (R06518, EC 3.5.1.23). Catalysed by dihydroceramidase: MAA_00632, MAA_03154, MAA_09332; neutral ceramidase: MAA_02218, MAA_02963, MAA_09906.
- Dihydroceramide <=> Phytoceramide. Dihydroceramide + 2 Ferrocytochrome b5 + Oxygen + 2 H+ <=> Phytoceramide + 2 Ferricytochrome b5 + H2O (R06526, EC 1.14.18.5). Catalysed by sphinganine C4-monooxygenase: MAA_08955.
- Sphinganine <=> Sphinganine 1-phosphate. Sphinganine 1-phosphate + H2O <=> Sphinganine + Orthophosphate (R06520, EC 3.1.3.4, 3.1.3.-). Catalysed by dihydrosphingosine 1-phosphate phosphatase: MAA_02550.
- Sphinganine <=> Phytosphingosine. Sphinganine + 2 Ferrocytochrome b5 + Oxygen + 2 H+ <=> Phytosphingosine + 2 Ferricytochrome b5 + H2O (R06525, EC 1.14.18.5). Catalysed by sphinganine C4-monooxygenase: MAA_08955.
- Phytosphingosine <=> Phytoceramide. C26-CoA + Phytosphingosine <=> CoA + Phytoceramide (R06527, EC 2.3.1.297). Catalysed by very-long-chain ceramide synthase: MAA_03478, MAA_08454.
- Phytosphingosine <=> Phytoceramide. Phytoceramide + H2O <=> Fatty acid + Phytosphingosine (R06528, EC 3.5.1.23). Catalysed by neutral ceramidase: MAA_02218, MAA_02963, MAA_09906.
- Sphingomyelin <=> Ceramide 1-phosphate. Sphingomyelin + H2O <=> Choline + Ceramide 1-phosphate (R02542, EC 3.1.4.41). Catalysed by sphingomyelin phosphodiesterase D: MAA_00148.
- N-Acylsphingosine <=> Sphingomyelin. Sphingomyelin + H2O <=> N-Acylsphingosine + Choline phosphate (R02541, EC 3.1.4.12). Catalysed by sphingomyelin phosphodiesterase: MAA_01536, MAA_05459, MAA_08750; sphingomyelin phosphodiesterase 2: MAA_03998.
- Galactosylceramide <=> GM4. Galactosylceramide + N-Acetylneuraminate <=> GM4 + H2O (R04018, EC 3.2.1.18). Catalysed by sialidase-1: MAA_08208.
- Reduced FMN <=> Prenylated FMNH2. Dimethylallyl phosphate + Reduced FMN <=> Prenylated FMNH2 + Orthophosphate (R11225, EC 2.5.1.129). Catalysed by flavin prenyltransferase: MAA_01632, MAA_06753.
- Formaldehyde <=> S-(Hydroxymethyl)glutathione. Glutathione + Formaldehyde <=> S-(Hydroxymethyl)glutathione (R06982, EC 4.4.1.22). Catalysed by S-(hydroxymethyl)glutathione synthase: MAA_09901.
- S-(Hydroxymethyl)glutathione <=> S-Formylglutathione. S-(Hydroxymethyl)glutathione + NAD+ <=> S-Formylglutathione + NADH + H+ (R06983, EC 1.1.1.284). Catalysed by S-(hydroxymethyl)glutathione dehydrogenase / alcohol dehydrogenase: MAA_02901.
- S-Formylglutathione <=> Formate. S-Formylglutathione + H2O <=> Formate + Glutathione (R00527, EC 3.1.2.12). Catalysed by S-formylglutathione hydrolase: MAA_07077.
- Molybdoenzyme molybdenum cofactor <=> Thio-molybdenum cofactor. Molybdoenzyme molybdenum cofactor + L-Cysteine + Reduced acceptor + H+ <=> Thio-molybdenum cofactor + L-Alanine + H2O + Acceptor (R11583, EC 2.8.1.9). Catalysed by molybdenum cofactor sulfurtransferase: MAA_03960.
- Dopamine <=> 3,4-Dihydroxyphenylacetaldehyde. Dopamine + H2O + Oxygen <=> 3,4-Dihydroxyphenylacetaldehyde + Ammonia + Hydrogen peroxide (R04300, EC 1.4.3.21, 1.4.3.4). Catalysed by monoamine oxidase: MAA_03753, MAA_08578, MAA_10281; primary-amine oxidase: MAA_05085, MAA_06882, MAA_06939, MAA_08459, MAA_09819, MAA_11450.
- 3-Methoxytyramine <=> 3-Methoxy-4-hydroxyphenylacetaldehyde. 3-Methoxytyramine + H2O + Oxygen <=> 3-Methoxy-4-hydroxyphenylacetaldehyde + Hydrogen peroxide + Ammonia (R04890, EC 1.4.3.4). Catalysed by monoamine oxidase: MAA_03753, MAA_08578, MAA_10281.
- 5-Oxoproline <=> L-Glutamate. ATP + 5-Oxoproline + 2 H2O <=> ADP + Orthophosphate + L-Glutamate (R00251, EC 3.5.2.9). Catalysed by 5-oxoprolinase (ATP-hydrolysing): MAA_02908, MAA_04606.
- Propanoate <=> Propanoyl-CoA. ATP + Propanoate + CoA <=> AMP + Diphosphate + Propanoyl-CoA (R00925, EC 6.2.1.1, 6.2.1.17). Catalysed by acetyl-CoA synthetase: MAA_07635; propionyl-CoA synthetase: MAA_02990, MAA_08357.
- Propanoate <=> Propanoyl phosphate. ATP + Propanoate <=> ADP + Propanoyl phosphate (R01353, EC 2.7.2.1). Catalysed by acetate kinase: MAA_00178.
- D-Tagatose 6-phosphate <=> D-Tagatose 1,6-bisphosphate. D-Tagatose 6-phosphate + ATP <=> D-Tagatose 1,6-bisphosphate + ADP (R03236, EC 2.7.1.11). Catalysed by 6-phosphofructokinase 1: MAA_09075.
- D-Tagatose 6-phosphate <=> D-Tagatose 1,6-bisphosphate. CTP + D-Tagatose 6-phosphate <=> CDP + D-Tagatose 1,6-bisphosphate (R03237, EC 2.7.1.11). Catalysed by 6-phosphofructokinase 1: MAA_09075.
- D-Tagatose 6-phosphate <=> D-Tagatose 1,6-bisphosphate. UTP + D-Tagatose 6-phosphate <=> UDP + D-Tagatose 1,6-bisphosphate (R03238, EC 2.7.1.11). Catalysed by 6-phosphofructokinase 1: MAA_09075.
- D-Tagatose 6-phosphate <=> D-Tagatose 1,6-bisphosphate. ITP + D-Tagatose 6-phosphate <=> IDP + D-Tagatose 1,6-bisphosphate (R03239, EC 2.7.1.11). Catalysed by 6-phosphofructokinase 1: MAA_09075.
- myo-Inositol 4-phosphate <=> myo-Inositol. myo-Inositol 4-phosphate + H2O <=> myo-Inositol + Orthophosphate (R01186, EC 3.1.3.25). Catalysed by myo-inositol-1(or 4)-monophosphatase: MAA_01117, MAA_07940.
- Glycerone <=> Glycerol. Glycerol + NADP+ <=> Glycerone + NADPH + H+ (R01039, EC 1.1.1.156). Catalysed by glycerol 2-dehydrogenase (NADP+): MAA_09859.
- Agmatine <=> N-Carbamoylputrescine. Agmatine + H2O <=> N-Carbamoylputrescine + Ammonia (R01416, EC 3.5.3.12). Catalysed by agmatine deiminase: MAA_06667.
- 4-Aminobutyraldehyde <=> 4-Aminobutanoate. 4-Aminobutyraldehyde + NADP+ + H2O <=> 4-Aminobutanoate + NADPH + H+ (R01986, EC 1.2.1.3). Catalysed by aldehyde dehydrogenase (NAD+): MAA_01758, MAA_02517, MAA_02770, MAA_06066, MAA_06884, MAA_07506, MAA_10408.
- 4-Aminobutyraldehyde <=> 4-Aminobutanoate. 4-Aminobutyraldehyde + NAD+ + H2O <=> 4-Aminobutanoate + NADH + H+ (R02549, EC 1.2.1.3). Catalysed by aldehyde dehydrogenase (NAD+): MAA_01758, MAA_02517, MAA_02770, MAA_06066, MAA_06884, MAA_07506, MAA_10408.
- N-Methylputrescine <=> 1-Methylpyrrolinium. N-Methylputrescine + Oxygen + H+ <=> 1-Methylpyrrolinium + Hydrogen peroxide + Ammonia (R04027, EC 1.4.3.21). Catalysed by primary-amine oxidase: MAA_05085, MAA_06882, MAA_06939, MAA_08459, MAA_09819, MAA_11450.
- Spermidine <=> 1,3-Diaminopropane + 4-Aminobutyraldehyde. Spermidine + Oxygen + H2O <=> 1,3-Diaminopropane + 4-Aminobutyraldehyde + Hydrogen peroxide (R01914, EC 1.5.3.14). Catalysed by polyamine oxidase: MAA_04956.
